Cardiolipin Biosynthesis CL(16:1(9Z)/16:0/20:4(5Z,8Z,11Z,14Z)/16:0) (SMP0077709, PW078725)

Organism: Bos taurus
Category: Metabolic

Summary:
Cardiolipin (CL) is an important component of the inner mitochondrial membrane where it constitutes about 20% of the total lipid composition. It is essential for the optimal function of numerous enzymes that are involved in mitochondrial energy metabolism. (Wikipedia) Cardiolipin biosynthesis occurs mainly in the mitochondria, but there also exists an alternative synthesis route for CDP-diacylglycerol that takes place in the endoplasmic reticulum. This second route may supplement this pathway. All membrane-localized enzymes are coloured dark green in the image. First, dihydroxyacetone phosphate (or glycerone phosphate) from glycolysis is used by the cytosolic enzyme glycerol-3-phosphate dehydrogenase [NAD(+)] to synthesize sn-glycerol 3-phosphate. Second, the mitochondrial outer membrane enzyme glycerol-3-phosphate acyltransferase esterifies an acyl-group to the sn-1 position of sn-glycerol 3-phosphate to form 1-acyl-sn-glycerol 3-phosphate (lysophosphatidic acid or LPA). Third, the enzyme 1-acyl-sn-glycerol-3-phosphate acyltransferase converts LPA into phosphatidic acid (PA or 1,2-diacyl-sn-glycerol 3-phosphate) by esterifying an acyl-group to the sn-2 position of the glycerol backbone. PA is then transferred to the inner mitochondrial membrane to continue cardiolipin synthesis. Fourth, magnesium-dependent phosphatidate cytidylyltransferase catalyzes the conversion of PA into CDP-diacylglycerol. Fifth, CDP-diacylglycerol--glycerol-3-phosphate 3-phosphatidyltransferase synthesizes phosphatidylglycerophosphate (PGP). Sixth, phosphatidylglycerophosphatase and protein-tyrosine phosphatase dephosphorylates PGP to form phosphatidylglycerol (PG). Last, cardiolipin synthase catalyzes the synthesis of cardiolipin by transferring a phosphatidyl group from a second CDP-diacylglycerol to PG. It requires a divalent metal cation cofactor.

Proteins:
Glycerol-3-phosphate dehydrogenase [NAD(+)], cytoplasmic (GPD1, Q5EA88); Phosphatidate cytidylyltransferase 2 (CDS2, A0JNC1); Dihydroxyacetone phosphate acyltransferase (GNPAT, A4IF87); CDP-diacylglycerol--glycerol-3-phosphate 3-phosphatidyltransferase, mitochondrial (PGS1, Q2KJ28); CRLS1 protein (CRLS1, A5PJS7); Protein tyrosine phosphatase, mitochondrial 1 (PTPMT1, Q2NKZ7); 1-acyl-sn-glycerol-3-phosphate acyltransferase delta (AGPAT4, Q5E9R2)

Metabolites:
CDP-DG(16:1(9Z)/16:0); CDP-DG(20:4(5Z,8Z,11Z,14Z)/16:0); CL(16:1(9Z)/16:0/20:4(5Z,8Z,11Z,14Z)/16:0); Coenzyme A; Cytidine monophosphate; Cytidine triphosphate; Dihydroxyacetone phosphate; Glycerol 3-phosphate; Hydrogen Ion; LPA(16:1(9Z)/0:0); NAD; NADH; PA(16:1(9Z)/16:0); PG(16:1(9Z)/16:0); PGP(16:1(9Z)/16:0); Palmitoleyl-CoA; Palmityl-CoA; Phosphate; Pyrophosphate; Water

Reactions and transport:
1. NADH + Dihydroxyacetone phosphate + Hydrogen Ion => NAD + Glycerol 3-phosphate; catalysed by Glycerol-3-phosphate dehydrogenase [NAD(+)], cytoplasmic (GPD1)
2. Palmitoleyl-CoA + Glycerol 3-phosphate => Coenzyme A + LPA(16:1(9Z)/0:0); catalysed by Dihydroxyacetone phosphate acyltransferase (GNPAT)
3. LPA(16:1(9Z)/0:0) + Palmityl-CoA => Coenzyme A + PA(16:1(9Z)/16:0); catalysed by 1-acyl-sn-glycerol-3-phosphate acyltransferase delta (AGPAT4)
4. Transport: PA(16:1(9Z)/16:0) [Mitochondrial Outer Membrane] => PA(16:1(9Z)/16:0) [Mitochondrial Inner Membrane]
5. Cytidine triphosphate + PA(16:1(9Z)/16:0) => CDP-DG(16:1(9Z)/16:0) + Pyrophosphate; catalysed by Phosphatidate cytidylyltransferase 2 (CDS2); EC 2.7.7.41
6. CDP-DG(16:1(9Z)/16:0) + Glycerol 3-phosphate => Cytidine monophosphate + PGP(16:1(9Z)/16:0); catalysed by CDP-diacylglycerol--glycerol-3-phosphate 3-phosphatidyltransferase, mitochondrial (PGS1); EC 2.7.8.5
7. PGP(16:1(9Z)/16:0) + Water => PG(16:1(9Z)/16:0) + Phosphate; catalysed by Protein tyrosine phosphatase, mitochondrial 1 (PTPMT1)
8. PG(16:1(9Z)/16:0) + CDP-DG(20:4(5Z,8Z,11Z,14Z)/16:0) => Cytidine monophosphate + CL(16:1(9Z)/16:0/20:4(5Z,8Z,11Z,14Z)/16:0); catalysed by CRLS1 protein (CRLS1)

Linked pathways:
Glycolysis via Dihydroxyacetone phosphate